SRR9222001.asm1 (Gibbons-Lab/2021_microbiome_course_data): Transport, extracellular
Organism: an organism or community that the file does not name
45 reactions and 28 genes.
The model file names no subsystems; reactions are grouped by the subsystem or pathway that their identifiers have in BiGG, VMH, KEGG or MetaCyc, so a group may be only a fragment of its pathway.

- Acetaldehyde [extracellular space] ⇌ Acetaldehyde [cytosol]. Acetaldehyde reversible transport, spontaneous (no gene). MetaNetX MNXR95212.
- N-Acetyl-L-glutamate [cytosol] ⇌ N-Acetyl-L-glutamate [extracellular space]. Transport of N-Acetyl-L-Glutamate, Diffusion, no gene assigned.
- L-Alanine [extracellular space] + H+ [extracellular space] → L-Alanine [cytosol] + H+ [cytosol]. L alanine reversible transport via proton symport, encoded by k141_277_27. Rhea 29443, 29444; MetaNetX MNXR95704.
- L-Alanine [extracellular space] + Sodium [extracellular space] → L-Alanine [cytosol] + Sodium [cytosol]. Alanine-Sodium symporter, encoded by k141_277_22 or k141_277_27 or k141_291_267. Rhea 29283, 29284; MetaNetX MNXR95692.
- L-Arginine [extracellular space] + H+ [extracellular space] → L-Arginine [cytosol] + H+ [cytosol]. L arganine reversible transport via proton symport, encoded by k141_291_267. MetaNetX MNXR95953.
- L-Arginine [extracellular space] ⇌ L-Arginine [cytosol]. ARGtiDF, encoded by k141_291_267. Rhea 32143, 32144; MetaNetX MNXR95951.
- L-Asparagine [extracellular space] + Sodium [extracellular space] → L-Asparagine [cytosol] + Sodium [cytosol]. L-asparagine transport in via sodium symport, encoded by k141_277_22. MetaNetX MNXR96057.
- Benzoate [extracellular space] ⇌ Benzoate [cytosol]. Benzoate transport (diffusion), spontaneous (no gene). Rhea 32811, 32812; MetaNetX MNXR96370.
- ATP [cytosol] + 2 Calcium [cytosol] + H2O [cytosol] → ADP [cytosol] + 2 Calcium [extracellular space] + H+ [extracellular space] + Phosphate [cytosol]. CAATPS, encoded by k141_306_200. MetaNetX MNXR96438.
- CO2 [extracellular space] ⇌ CO2 [cytosol]. CO2 transporter via diffusion, encoded by k141_113_20 (can also be spontaneous). MetaNetX MNXR96810.
- Cytidine [extracellular space] + Sodium [extracellular space] → Cytidine [cytosol] + Sodium [cytosol]. Cytidine transport in via sodium symport, encoded by k141_113_30. MetaNetX MNXR97045.
- Deoxyadenosine [extracellular space] + H+ [extracellular space] → Deoxyadenosine [cytosol] + H+ [cytosol]. Deoxyadenosine transport in via proton symport, encoded by k141_113_30. Rhea 29979, 29980; MetaNetX MNXR97080.
- Deoxycytidine [extracellular space] + H+ [extracellular space] → Deoxycytidine [cytosol] + H+ [cytosol]. Deoxycytidine transport in via proton symport, encoded by k141_113_30. Rhea 29975, 29976; MetaNetX MNXR97209.
- ATP [cytosol] + Deoxyribose [extracellular space] + H2O [cytosol] → ADP [cytosol] + Deoxyribose [cytosol] + H+ [cytosol] + Phosphate [cytosol]. Deoxyribose transport via ABC system, encoded by k141_238_34. MetaNetX MNXR97782.
- Deoxyuridine [extracellular space] + H+ [extracellular space] → Deoxyuridine [cytosol] + H+ [cytosol]. Deoxyuridine transport in via proton symport, encoded by k141_113_30. Rhea 29967, 29968; MetaNetX MNXR97820.
- Fe2+ [extracellular space] → Fe2+ [cytosol]. Iron  II  transport, encoded by k141_195_41 or k141_291_219 or k141_291_603 or k141_387_43 or k141_82_202. Rhea 28486, 28487; MetaNetX MNXR99505.
- D-Glucose [extracellular space] + H+ [extracellular space] → D-Glucose [cytosol] + H+ [cytosol]. D-glucose transport in via proton symport, encoded by k141_223_121. MetaNetX MNXR100238.
- D-Glyceraldehyde [extracellular space] ⇌ D-Glyceraldehyde [cytosol]. Glyceraldehyde facilitated diffusion, encoded by k141_113_20. MetaNetX MNXR100311.
- Glycerol [cytosol] ⇌ Glycerol [extracellular space]. Glycerol transport via channel, encoded by k141_113_20. Rhea 29675, 29676; MetaNetX MNXR100343.
- Glycine [extracellular space] + H+ [extracellular space] → Glycine [cytosol] + H+ [cytosol]. Glycine reversible transport via proton symport, encoded by k141_277_27. Rhea 28899, 28900; MetaNetX MNXR100368.
- Glycine [extracellular space] + Sodium [extracellular space] → Glycine [cytosol] + Sodium [cytosol]. Glycine transport via sodium symport, encoded by k141_277_22. MetaNetX MNXR100351.
- Guanine [extracellular space] ⇌ Guanine [cytosol]. Guanine transport, encoded by k141_291_593. MetaNetX MNXR100465.
- H2O [extracellular space] ⇌ H2O [cytosol]. H2O transport via diffusion, encoded by k141_113_20 (can also be spontaneous). Rhea 29667, 29668; MetaNetX MNXR98641.
- H+ [extracellular space] + Potassium [extracellular space] → H+ [cytosol] + Potassium [cytosol]. Potassium reversible transport  via proton symport, encoded by k141_291_504. Rhea 28490, 28491; MetaNetX MNXR100951.
- H+ [extracellular space] + Lactose [extracellular space] → H+ [cytosol] + Lactose [cytosol]. Lactose transport via proton symport, no gene assigned. Rhea 28867, 28868; MetaNetX MNXR101025.
- L-Lysine [extracellular space] ⇌ L-Lysine [cytosol]. LYStiDF, encoded by k141_291_267. MetaNetX MNXR101269.
- H+ [extracellular space] + D-Mannose [extracellular space] → H+ [cytosol] + D-Mannose [cytosol]. D mannose transport in via proton symport, encoded by k141_291_500. MetaNetX MNXR101403.
- Nicotinate [extracellular space] ⇌ Nicotinate [cytosol]. Nicotinic acid transport, no gene assigned. MetaNetX MNXR101808.
- Sodium [extracellular space] → Sodium [cytosol]. Sodium transport (uniport), encoded by k141_196_92. Rhea 34963, 34964; MetaNetX MNXR101804.
- H+ [extracellular space] + Sodium [cytosol] → H+ [cytosol] + Sodium [extracellular space]. Sodium proton antiporter  HNA is 11, encoded by k141_163_95 or k141_163_96 or k141_165_79 or k141_196_92 or k141_222_24 or k141_291_423 or k141_291_660. Rhea 29419, 29420; MetaNetX MNXR101803.
- Nicotinamide [extracellular space] ⇌ Nicotinamide [cytosol]. Nicotinamide acid uptake, no gene assigned. MetaNetX MNXR101918.
- Nitric oxide [extracellular space] ⇌ Nitric oxide [cytosol]. NO transport (diffusion), no gene assigned. MetaNetX MNXR101998.
- Octadecenoate (n-C18:1) [extracellular space] ⇌ Octadecenoate (n-C18:1) [cytosol]. Octadecenoate  n C181  transport in via uniport, no gene assigned. Rhea 33655, 33656; MetaNetX MNXR99110.
- Ornithine [extracellular space] ⇌ Ornithine [cytosol]. Ornithine transport via diffusion, encoded by k141_291_267. MetaNetX MNXR102223.
- Protoheme [extracellular space] ⇌ Protoheme [cytosol]. Heme transport, no gene assigned. MetaNetX MNXR102625.
- H+ [extracellular space] + Phosphate [extracellular space] → H+ [cytosol] + Phosphate [cytosol]. Phosphate reversible transport via symport, encoded by k141_291_626. Rhea 29939, 29940; MetaNetX MNXR102872.
- H+ [extracellular space] + L-Proline [extracellular space] → H+ [cytosol] + L-Proline [cytosol]. L proline reversible transport via proton symport, encoded by k141_382_10. Rhea 28963, 28964; MetaNetX MNXR103211.
- H+ [extracellular space] + Spermidine [cytosol] → H+ [cytosol] + Spermidine [extracellular space]. Spermidine transport in via proton antiport, no gene assigned. Rhea 28735, 28736; MetaNetX MNXR104497.
- H+ [extracellular space] + Succinate [extracellular space] → H+ [cytosol] + Succinate [cytosol]. Succinate transport via proton symport, encoded by k141_233_133. MetaNetX MNXR104622.
- Sodium [extracellular space] + Thymidine [extracellular space] → Sodium [cytosol] + Thymidine [cytosol]. Thymidine transport in via sodium symport, encoded by k141_113_30. MetaNetX MNXR104819.
- Thymine [extracellular space] ⇌ Thymine [cytosol]. Thymine reversible transport via facilated diffusion, encoded by k141_291_593. MetaNetX MNXR104853.
- Uracil [extracellular space] ⇌ Uracil [cytosol]. Uracil transport via facilated diffusion, encoded by k141_291_593. Rhea 27318, 27319; MetaNetX MNXR105147.
- Urea [extracellular space] ⇌ Urea [cytosol]. Urea transport via facilitate diffusion, encoded by k141_113_20. Rhea 32799, 32800; MetaNetX MNXR105156.
- H+ [extracellular space] + Uridine [extracellular space] → H+ [cytosol] + Uridine [cytosol]. Uridine transport in via proton symport, encoded by k141_113_30. Rhea 29951, 29952; MetaNetX MNXR105166.
- D-Xylose [extracellular space] ⇌ D-Xylose [cytosol]. D xylose reversible transport, encoded by k141_223_77 or k141_234_105. MetaNetX MNXR105270.